Pathway: Peptidoglycan biosynthesis - Bacillus cereus NC7401
KEGG pathway bnc00550
Organism: Bacillus cereus NC7401 (Prokaryotes > Bacteria > Bacilli > Bacillus)
Derived from the reference map by orthology, which does not show that the pathway is active here.
Class: Metabolism > Glycan biosynthesis and metabolism

Peptidoglycan is a macromolecule made of long aminosugar strands cross-linked by short peptides. It forms the cell wall in bacteria surrounding the cytoplasmic membrane. The glycan strands are typically comprised of repeating N-acetylglucosamine (GlcNAc) and N-acetylmuramic acid (MurNAc) disaccharides. Each MurNAc is linked to a peptide of three to five amino acid residues. Disaccharide subunits are first assembled on the cytoplasmic side of the bacterial membrane on a polyisoprenoid anchor (lipid I and II). Polymerization of disaccharide subunits by transglycosylases and cross-linking of glycan strands by transpeptidases occur on the other side of the membrane. Bacterial cell wall biosynthesis inhibitors form a major class of antibiotics.

[Reactions]
  UDP-N-acetyl-alpha-D-glucosamine => UDP-N-acetyl-3-(1-carboxyvinyl)-D-glucosamine. Phosphoenolpyruvate + UDP-N-acetyl-alpha-D-glucosamine <=> UDP-N-acetyl-3-(1-carboxyvinyl)-D-glucosamine + Orthophosphate (R00660, EC 2.5.1.7). Catalysed by UDP-N-acetylglucosamine 1-carboxyvinyltransferase: BCN_5264, BCN_5215.
  UDP-N-acetyl-3-(1-carboxyvinyl)-D-glucosamine => UDP-N-acetylmuramate. UDP-N-acetylmuramate + NAD+ <=> UDP-N-acetyl-3-(1-carboxyvinyl)-D-glucosamine + NADH + H+ (R03191, EC 1.3.1.98). Catalysed by UDP-N-acetylmuramate dehydrogenase: BCN_3741, BCN_4983.
  UDP-N-acetylmuramate => UDP-N-acetylmuramoyl-L-alanine. ATP + UDP-N-acetylmuramate + L-Alanine <=> ADP + Orthophosphate + UDP-N-acetylmuramoyl-L-alanine (R03193, EC 6.3.2.8). Catalysed by UDP-N-acetylmuramate--alanine ligase: BCN_4597.
  UDP-N-acetylmuramoyl-L-alanine => UDP-N-acetylmuramoyl-L-alanyl-D-glutamate. ATP + UDP-N-acetylmuramoyl-L-alanine + D-Glutamate <=> ADP + Orthophosphate + UDP-N-acetylmuramoyl-L-alanyl-D-glutamate (R02783, EC 6.3.2.9). Catalysed by UDP-N-acetylmuramoylalanine--D-glutamate ligase: BCN_3744.
  UDP-N-acetylmuramoyl-L-alanyl-gamma-D-glutamyl-L-lysine + D-Alanyl-D-alanine => UDPMurNAc(oyl-L-Ala-D-gamma-Glu-L-Lys-D-Ala-D-Ala). ATP + UDP-N-acetylmuramoyl-L-alanyl-gamma-D-glutamyl-L-lysine + D-Alanyl-D-alanine <=> ADP + Orthophosphate + UDPMurNAc(oyl-L-Ala-D-gamma-Glu-L-Lys-D-Ala-D-Ala) (R04573, EC 6.3.2.10). Catalysed by UDP-N-acetylmuramoyl-tripeptide--D-alanyl-D-alanine ligase: BCN_0238, BCN_2140.
  UDPMurNAc(oyl-L-Ala-D-gamma-Glu-L-Lys-D-Ala-D-Ala) + di-trans,poly-cis-Undecaprenyl phosphate => MurAc(oyl-L-Ala-D-gamma-Glu-L-Lys-D-Ala-D-Ala)-diphospho-undecaprenol. UDPMurNAc(oyl-L-Ala-D-gamma-Glu-L-Lys-D-Ala-D-Ala) + di-trans,poly-cis-Undecaprenyl phosphate <=> UMP + MurAc(oyl-L-Ala-D-gamma-Glu-L-Lys-D-Ala-D-Ala)-diphospho-undecaprenol (R05629, EC 2.7.8.13). Catalysed by phospho-N-acetylmuramoyl-pentapeptide-transferase: BCN_3745.
  MurAc(oyl-L-Ala-D-gamma-Glu-L-Lys-D-Ala-D-Ala)-diphospho-undecaprenol => Undecaprenyl-diphospho-N-acetylmuramoyl-(N-acetylglucosamine)-L-alanyl-gamma-D-glutamyl-L-lysyl-D-alanyl-D-alanine. MurAc(oyl-L-Ala-D-gamma-Glu-L-Lys-D-Ala-D-Ala)-diphospho-undecaprenol + UDP-N-acetyl-alpha-D-glucosamine <=> Undecaprenyl-diphospho-N-acetylmuramoyl-(N-acetylglucosamine)-L-alanyl-gamma-D-glutamyl-L-lysyl-D-alanyl-D-alanine + UDP (R05662, EC 2.4.1.227). Catalysed by UDP-N-acetylglucosamine--N-acetylmuramyl-(pentapeptide) pyrophosphoryl-undecaprenol N-acetylglucosamine transferase: BCN_4165, BCN_3742.
  UDP-N-acetylmuramoyl-L-alanyl-D-glutamate => UDP-N-acetylmuramoyl-L-alanyl-gamma-D-glutamyl-meso-2,6-diaminopimelate. ATP + UDP-N-acetylmuramoyl-L-alanyl-D-glutamate + meso-2,6-Diaminoheptanedioate <=> ADP + Orthophosphate + UDP-N-acetylmuramoyl-L-alanyl-gamma-D-glutamyl-meso-2,6-diaminopimelate (R02788, EC 6.3.2.13). Catalysed by UDP-N-acetylmuramoyl-L-alanyl-D-glutamate--2,6-diaminopimelate ligase: BCN_3746, BCN_2461, BCN_2462.
  UDP-N-acetylmuramoyl-L-alanyl-gamma-D-glutamyl-meso-2,6-diaminopimelate + D-Alanyl-D-alanine => UDP-N-acetylmuramoyl-L-alanyl-D-glutamyl-6-carboxy-L-lysyl-D-alanyl-D-alanine. ATP + UDP-N-acetylmuramoyl-L-alanyl-gamma-D-glutamyl-meso-2,6-diaminopimelate + D-Alanyl-D-alanine <=> ADP + Orthophosphate + UDP-N-acetylmuramoyl-L-alanyl-D-glutamyl-6-carboxy-L-lysyl-D-alanyl-D-alanine (R04617, EC 6.3.2.10). Catalysed by UDP-N-acetylmuramoyl-tripeptide--D-alanyl-D-alanine ligase: BCN_0238, BCN_2140.
  UDP-N-acetylmuramoyl-L-alanyl-D-glutamyl-6-carboxy-L-lysyl-D-alanyl-D-alanine + di-trans,poly-cis-Undecaprenyl phosphate => Undecaprenyl-diphospho-N-acetylmuramoyl-L-alanyl-D-glutamyl-meso-2,6-diaminopimeloyl-D-alanyl-D-alanine. UDP-N-acetylmuramoyl-L-alanyl-D-glutamyl-6-carboxy-L-lysyl-D-alanyl-D-alanine + di-trans,poly-cis-Undecaprenyl phosphate <=> UMP + Undecaprenyl-diphospho-N-acetylmuramoyl-L-alanyl-D-glutamyl-meso-2,6-diaminopimeloyl-D-alanyl-D-alanine (R05630, EC 2.7.8.13). Catalysed by phospho-N-acetylmuramoyl-pentapeptide-transferase: BCN_3745.
  Undecaprenyl-diphospho-N-acetylmuramoyl-L-alanyl-D-glutamyl-meso-2,6-diaminopimeloyl-D-alanyl-D-alanine => Undecaprenyl-diphospho-N-acetylmuramoyl-(N-acetylglucosamine)-L-alanyl-D-glutamyl-meso-2,6-diaminopimeloyl-D-alanyl-D-alanine. Undecaprenyl-diphospho-N-acetylmuramoyl-L-alanyl-D-glutamyl-meso-2,6-diaminopimeloyl-D-alanyl-D-alanine + UDP-N-acetyl-alpha-D-glucosamine <=> Undecaprenyl-diphospho-N-acetylmuramoyl-(N-acetylglucosamine)-L-alanyl-D-glutamyl-meso-2,6-diaminopimeloyl-D-alanyl-D-alanine + UDP (R05032, EC 2.4.1.227). Catalysed by UDP-N-acetylglucosamine--N-acetylmuramyl-(pentapeptide) pyrophosphoryl-undecaprenol N-acetylglucosamine transferase: BCN_4165, BCN_3742.
  UDP-N-acetyl-3-(1-carboxyvinyl)-D-glucosamine => UDP-N-acetylmuramate. UDP-N-acetylmuramate + NADP+ <=> UDP-N-acetyl-3-(1-carboxyvinyl)-D-glucosamine + NADPH + H+ (R03192, EC 1.3.1.98). Catalysed by UDP-N-acetylmuramate dehydrogenase: BCN_3741, BCN_4983.
  D-Alanine <=> D-Alanyl-D-alanine. ATP + 2 D-Alanine <=> ADP + Orthophosphate + D-Alanyl-D-alanine (R01150, EC 6.3.2.4). Catalysed by D-alanine-D-alanine ligase: BCN_0237, BCN_2480.
  di-trans,poly-cis-Undecaprenol => di-trans,poly-cis-Undecaprenyl phosphate. ATP + di-trans,poly-cis-Undecaprenol <=> ADP + di-trans,poly-cis-Undecaprenyl phosphate (R05626, EC 2.7.1.66). Catalysed by undecaprenol kinase: BCN_4213.
  trans,trans-Farnesyl diphosphate => di-trans,poly-cis-Undecaprenyl diphosphate. trans,trans-Farnesyl diphosphate + 8 Isopentenyl diphosphate <=> di-trans,poly-cis-Undecaprenyl diphosphate + 8 Diphosphate (R06447, EC 2.5.1.31). Catalysed by undecaprenyl diphosphate synthase: BCN_3652.
  di-trans,poly-cis-Undecaprenyl diphosphate => di-trans,poly-cis-Undecaprenyl phosphate. di-trans,poly-cis-Undecaprenyl diphosphate + H2O <=> di-trans,poly-cis-Undecaprenyl phosphate + Orthophosphate (R05627, EC 3.6.1.27). Catalysed by undecaprenyl-diphosphatase: BCN_0658, BCN_1360, BCN_2578; undecaprenyl-diphosphatase: BCN_4669, BCN_2529, BCN_2594.

[Other genes on the map]
  BCN_1533: penicillin-binding protein [K05366; EC 2.4.99.28, 3.4.16.4]
  BCN_2267: penicillin-binding protein 1A [K05366; EC 2.4.99.28, 3.4.16.4]
  BCN_1433: penicillin-binding protein [K12555; EC 2.4.99.28, 3.4.16.4]
  BCN_1046: penicillin-binding protein 1 [K12555; EC 2.4.99.28, 3.4.16.4]
  BCN_5302: penicillin-binding protein [K21464; EC 2.4.99.28, 3.4.16.4]
  BCN_3748: penicillin-binding protein [K08724]
  BCN_3747: sporulation specific penicillin-binding protein [K08384]
  BCN_2518: penicillin-binding protein [K21465]
  BCN_4186: penicillin-binding protein [K21465]
  BCN_2916: penicillin-binding protein [K21465]
  BCN_2411: penicillin-binding protein [K21465]
  BCN_0010: D-alanyl-D-alanine carboxypeptidase [K07258; EC 3.4.16.4]
  BCN_3989: D-alanyl-D-alanine carboxypeptidase [K07258; EC 3.4.16.4]
  BCN_1448: D-alanyl-D-alanine carboxypeptidase family protein [K07258; EC 3.4.16.4]
  BCN_5317: D-alanyl-D-alanine carboxypeptidase, putative [K07258; EC 3.4.16.4]
  BCN_2431: D-alanyl-D-alanine carboxypeptidase family protein [K07258; EC 3.4.16.4]
  BCN_1867: D-alanyl-D-alanine carboxypeptidase family protein [K07258; EC 3.4.16.4]
  BCN_1251: D-alanyl-D-alanine carboxypeptidase family protein [K07258; EC 3.4.16.4]
  BCN_4908: D-alanyl-D-alanine carboxypeptidase family protein [K07258; EC 3.4.16.4]
  BCN_4417: D-alanyl-D-alanine carboxypeptidase family protein [K07260; EC 3.4.17.14]
  BCN_4766: D-alanyl-D-alanine carboxypeptidase family protein [K07260; EC 3.4.17.14]
  BCN_1984: D-alanyl-D-alanine carboxypeptidase family protein [K07260; EC 3.4.17.14]

[Compounds on the reference map, across all species]
UDP-N-acetyl-alpha-D-glucosamine; D-Alanine; trans,trans-Farnesyl diphosphate; UDP-N-acetylmuramoyl-L-alanyl-D-glutamate; D-Alanyl-D-alanine; UDP-N-acetylmuramate; UDP-N-acetylmuramoyl-L-alanine; di-trans,poly-cis-Undecaprenyl diphosphate; UDP-N-acetyl-3-(1-carboxyvinyl)-D-glucosamine; UDPMurNAc(oyl-L-Ala-D-gamma-Glu-L-Lys-D-Ala-D-Ala); MurAc(oyl-L-Ala-D-gamma-Glu-L-Lys-D-Ala-D-Ala)-diphospho-undecaprenol; UDP-N-acetylmuramoyl-L-alanyl-gamma-D-glutamyl-meso-2,6-diaminopimelate; UDP-N-acetylmuramoyl-L-alanyl-D-glutamyl-6-carboxy-L-lysyl-D-alanyl-D-alanine; UDP-N-acetylmuramoyl-L-alanyl-gamma-D-glutamyl-L-lysine; Undecaprenyl-diphospho-N-acetylmuramoyl-(N-acetylglucosamine)-L-alanyl-gamma-D-glutamyl-L-lysyl-D-alanyl-D-alanine; Undecaprenyl-diphospho-N-acetylmuramoyl-(N-acetylglucosamine)-L-alanyl-D-isoglutaminyl-L-lysyl-D-alanyl-D-alanine; Undecaprenyl-diphospho-N-acetylmuramoyl-(N-acetylglucosamine)-L-alanyl-D-isoglutaminyl-L-lysyl-(glycyl)5-D-alanyl-D-alanine; Crosslinked peptidoglycan; Undecaprenyl-diphospho-N-acetylmuramoyl-L-alanyl-D-glutamyl-meso-2,6-diaminopimeloyl-D-alanyl-D-alanine; Undecaprenyl-diphospho-N-acetylmuramoyl-(N-acetylglucosamine)-L-alanyl-D-glutamyl-meso-2,6-diaminopimeloyl-D-alanyl-D-alanine; Undecaprenyl-diphospho-N-acetylmuramoyl-(N-acetylglucosamine)-L-alanyl-D-isoglutaminyl-L-lysyl-(glycyl)-D-alanyl-D-alanine; Undecaprenyl-diphospho-N-acetylmuramoyl-(N-acetylglucosamine)-L-alanyl-D-isoglutaminyl-L-lysyl-(glycyl)3-D-alanyl-D-alanine; Undecaprenyl-diphospho-N-acetylmuramoyl-(N-acetylglucosamine)-L-alanyl-gamma-D-glutamyl-L-lysyl-(L-alanyl-L-alanyl)-D-alanyl-D-alanine; Undecaprenyl-diphospho-N-acetylmuramoyl-(N-acetylglucosamine)-L-alanyl-gamma-D-glutamyl-L-lysyl-(L-alanyl)-D-alanyl-D-alanine; di-trans,poly-cis-Undecaprenyl phosphate; di-trans,poly-cis-Undecaprenol; UDP-N-acetyl-alpha-D-muramoyl-L-alanyl-L-glutamate

[Related pathways]
  D-Amino acid metabolism; Amino sugar and nucleotide sugar metabolism; Terpenoid backbone biosynthesis
